MAGs_co_8030 (ParkinsonLab/ChickenGIT_modeling): acrylate degradation II
Organism: an organism or community that the file does not name
3 reactions.

- ATP + CoA + Propionate => H+ + PPi + AMP + Propionyl-CoA in the cytosol. Propanoate:CoA ligase (AMP-forming) (EC 6.2.1.17), no gene assigned.
- ATP + Propionate => PPi + Propionyladenylate in the cytosol. ATP:propanoate adenylyltransferase (EC 6.2.1.17), no gene assigned.
- CoA + Propionyladenylate => H+ + AMP + Propionyl-CoA in the cytosol. Propionyladenylate:CoA propionyltransferase (EC 6.2.1.17), no gene assigned.